A KEGG organism pathway
Organism: Bacillus subtilis subsp. subtilis AG1839 (Prokaryotes > Bacteria > Bacilli > Bacillus) (part 1 of 2)
Derived from the reference map by orthology, which does not show that the pathway is active here.

Reaction sequence 1:
Step 1: GTP => 2,5-Diamino-6-(5-phospho-D-ribosylamino)pyrimidin-4(3H)-one. GTP + 4 H2O <=> Formate + 2,5-Diamino-6-(5-phospho-D-ribosylamino)pyrimidin-4(3H)-one + 2 Orthophosphate (R00425, EC 3.5.4.25). Catalysed by 3,4-dihydroxy 2-butanone 4-phosphate synthase / GTP cyclohydrolase II: ribAB (BSUB_02495).
Step 2: 2,5-Diamino-6-(5-phospho-D-ribosylamino)pyrimidin-4(3H)-one => 5-Amino-6-(5'-phosphoribosylamino)uracil. 2,5-Diamino-6-(5-phospho-D-ribosylamino)pyrimidin-4(3H)-one + H2O <=> 5-Amino-6-(5'-phosphoribosylamino)uracil + Ammonia (R03459, EC 3.5.4.26). Catalysed by diaminohydroxyphosphoribosylaminopyrimidine deaminase / 5-amino-6-(5-phosphoribosylamino)uracil reductase: ribD (BSUB_02497).
Step 3: 5-Amino-6-(5'-phosphoribosylamino)uracil => 5-Amino-6-(5'-phospho-D-ribitylamino)uracil. 5-Amino-6-(5'-phospho-D-ribitylamino)uracil + NADP+ <=> 5-Amino-6-(5'-phosphoribosylamino)uracil + NADPH + H+ (R03458, EC 1.1.1.193). Catalysed by diaminohydroxyphosphoribosylaminopyrimidine deaminase / 5-amino-6-(5-phosphoribosylamino)uracil reductase: ribD.
Step 4: 5-Amino-6-(5'-phospho-D-ribitylamino)uracil => 5-Amino-6-(1-D-ribitylamino)uracil. 5-Amino-6-(5'-phospho-D-ribitylamino)uracil + H2O <=> 5-Amino-6-(1-D-ribitylamino)uracil + Orthophosphate (R07280, EC 3.1.3.104). Catalysed by 5-amino-6-(5-phospho-D-ribitylamino)uracil phosphatase: ycsE (BSUB_00457), yitU (BSUB_01212), ywtE (BSUB_03818).
Step 5: New starting compound: D-Ribulose 5-phosphate => L-3,4-Dihydroxybutan-2-one 4-phosphate. D-Ribulose 5-phosphate <=> L-3,4-Dihydroxybutan-2-one 4-phosphate + Formate (R07281, EC 4.1.99.12). Catalysed by 3,4-dihydroxy 2-butanone 4-phosphate synthase / GTP cyclohydrolase II: ribAB.
Step 6: 5-Amino-6-(1-D-ribitylamino)uracil + L-3,4-Dihydroxybutan-2-one 4-phosphate => 6,7-Dimethyl-8-(D-ribityl)lumazine. 5-Amino-6-(1-D-ribitylamino)uracil + L-3,4-Dihydroxybutan-2-one 4-phosphate <=> 6,7-Dimethyl-8-(D-ribityl)lumazine + 2 H2O + Orthophosphate (R04457, EC 2.5.1.78). Catalysed by 6,7-dimethyl-8-ribityllumazine synthase: ribH (BSUB_02494).
Step 7: 6,7-Dimethyl-8-(D-ribityl)lumazine => Riboflavin. 2 6,7-Dimethyl-8-(D-ribityl)lumazine <=> Riboflavin + 5-Amino-6-(1-D-ribitylamino)uracil (R00066, EC 2.5.1.9). Catalysed by riboflavin synthase: ribE (BSUB_02496).
Step 8: Riboflavin => FMN. ATP + Riboflavin <=> ADP + FMN (R00549, EC 2.7.1.26). Catalysed by riboflavin kinase: rbfK (BSUB_03120); riboflavin kinase / FMN adenylyltransferase: ribC (BSUB_01799).
Step 9: FMN => FAD. ATP + FMN <=> Diphosphate + FAD (R00161, EC 2.7.7.2). Catalysed by riboflavin kinase / FMN adenylyltransferase: ribC.

Reaction sequence 2:
Step 1: Chorismate <=> Isochorismate (R01717, EC 5.4.4.2). Catalysed by menaquinone-specific isochorismate synthase: menF (BSUB_03273).
Step 2: Isochorismate => 2-Succinyl-5-enolpyruvyl-6-hydroxy-3-cyclohexene-1-carboxylate. Isochorismate + 2-Oxoglutarate <=> 2-Succinyl-5-enolpyruvyl-6-hydroxy-3-cyclohexene-1-carboxylate + CO2 (R08165, EC 2.2.1.9). Catalysed by 2-succinyl-5-enolpyruvyl-6-hydroxy-3-cyclohexene-1-carboxylate synthase: menD (BSUB_03272).
Step 3: 2-Succinyl-5-enolpyruvyl-6-hydroxy-3-cyclohexene-1-carboxylate => (1R,6R)-6-Hydroxy-2-succinylcyclohexa-2,4-diene-1-carboxylate. 2-Succinyl-5-enolpyruvyl-6-hydroxy-3-cyclohexene-1-carboxylate <=> (1R,6R)-6-Hydroxy-2-succinylcyclohexa-2,4-diene-1-carboxylate + Pyruvate (R08166, EC 4.2.99.20). Catalysed by 2-succinyl-6-hydroxy-2,4-cyclohexadiene-1-carboxylate synthase: ytxM (BSUB_03271).
Step 4: (1R,6R)-6-Hydroxy-2-succinylcyclohexa-2,4-diene-1-carboxylate => 2-Succinylbenzoate. 2-Succinylbenzoate + H2O <=> (1R,6R)-6-Hydroxy-2-succinylcyclohexa-2,4-diene-1-carboxylate (R04031, EC 4.2.1.113). Catalysed by o-succinylbenzoate synthase: menC (BSUB_03268).
Step 5: 2-Succinylbenzoate => 2-Succinylbenzoyl-CoA. ATP + 2-Succinylbenzoate + CoA <=> AMP + Diphosphate + 2-Succinylbenzoyl-CoA (R04030, EC 6.2.1.26). Catalysed by o-succinylbenzoate---CoA ligase: menE (BSUB_03269).
Step 6: 2-Succinylbenzoyl-CoA => 1,4-Dihydroxy-2-naphthoyl-CoA. 2-Succinylbenzoyl-CoA <=> 1,4-Dihydroxy-2-naphthoyl-CoA + H2O (R07263, EC 4.1.3.36). Catalysed by naphthoate synthase: menB (BSUB_03270).
Step 7: 1,4-Dihydroxy-2-naphthoyl-CoA => 1,4-Dihydroxy-2-naphthoate. 1,4-Dihydroxy-2-naphthoyl-CoA + H2O <=> 1,4-Dihydroxy-2-naphthoate + CoA (R07262, EC 3.1.2.28). Catalysed by 1,4-dihydroxy-2-naphthoyl-CoA hydrolase: yuxO (BSUB_03386).
Step 8: 1,4-Dihydroxy-2-naphthoate + all-trans-Polyprenyl diphosphate => Demethylmenaquinol. all-trans-Polyprenyl diphosphate + 1,4-Dihydroxy-2-naphthoate <=> Demethylmenaquinol + Diphosphate + CO2 (R10757, EC 2.5.1.74). Catalysed by 1,4-dihydroxy-2-naphthoate polyprenyltransferase: menA (BSUB_04087).
Step 9: Demethylmenaquinol => Menaquinol. Demethylmenaquinol + S-Adenosyl-L-methionine <=> Menaquinol + S-Adenosyl-L-homocysteine (R09736, EC 2.1.1.163). Catalysed by demethylmenaquinone methyltransferase / 2-methoxy-6-polyprenyl-1,4-benzoquinol methylase: menH (BSUB_02442).

Reaction sequence 3:
Step 1: L-Glutamyl-tRNA(Glu) => (S)-4-Amino-5-oxopentanoate. L-Glutamyl-tRNA(Glu) + NADPH + H+ <=> (S)-4-Amino-5-oxopentanoate + tRNA(Glu) + NADP+ (R04109, EC 1.2.1.70). Catalysed by glutamyl-tRNA reductase: hemA (BSUB_03004).
Step 2: (S)-4-Amino-5-oxopentanoate => 5-Aminolevulinate. 5-Aminolevulinate <=> (S)-4-Amino-5-oxopentanoate (R02272, EC 5.4.3.8). Catalysed by glutamate-1-semialdehyde 2,1-aminomutase: gsaB (BSUB_00945), hemL (BSUB_02999).
Step 3: 5-Aminolevulinate => Porphobilinogen. 2 5-Aminolevulinate <=> Porphobilinogen + 2 H2O (R00036, EC 4.2.1.24). Catalysed by porphobilinogen synthase: hemB (BSUB_03000).
Step 4: Porphobilinogen => Hydroxymethylbilane. 4 Porphobilinogen + H2O <=> Hydroxymethylbilane + 4 Ammonia (R00084, EC 2.5.1.61). Catalysed by hydroxymethylbilane synthase: hemC (BSUB_03002).
Step 5: Hydroxymethylbilane => Uroporphyrinogen III. Hydroxymethylbilane <=> Uroporphyrinogen III + H2O (R03165, EC 4.2.1.75). Catalysed by uroporphyrinogen-III synthase: yjjA (BSUB_01332), hemD (BSUB_03001); uroporphyrinogen III methyltransferase / synthase: nasF (BSUB_00377).
Step 6: Uroporphyrinogen III => Coproporphyrinogen III. Uroporphyrinogen III <=> Coproporphyrinogen III + 4 CO2 (R03197, EC 4.1.1.37). Catalysed by uroporphyrinogen decarboxylase: hemE (BSUB_01109).
Step 7: Coproporphyrinogen III => Coproporphyrin III. Coproporphyrinogen III + 3 Oxygen <=> Coproporphyrin III + 3 Hydrogen peroxide (R04178, EC 1.3.3.15). Catalysed by protoporphyrinogen/coproporphyrinogen III oxidase: hemY (BSUB_01111).
Step 8: Coproporphyrin III => Fe-coproporphyrin III. Fe-coproporphyrin III + 2 H+ <=> Coproporphyrin III + Fe2+ (R11329, EC 4.99.1.9). Catalysed by protoporphyrin/coproporphyrin ferrochelatase: hemH (BSUB_01110).
Step 9: Fe-coproporphyrin III => Heme. Fe-coproporphyrin III + 2 Hydrogen peroxide <=> Heme + 2 CO2 + 4 H2O (R11522, EC 1.3.98.5). Catalysed by hydrogen peroxide-dependent heme synthase: hemQ (BSUB_04003).

Reaction sequence 4:
Step 1: Sulfur-carrier protein => Adenylyl-[sulfur-carrier protein]. Sulfur-carrier protein + ATP <=> Adenylyl-[sulfur-carrier protein] + Diphosphate (R07459, EC 2.7.7.73). Catalysed by sulfur carrier protein ThiS adenylyltransferase: thiF (BSUB_01272).
Step 2: Adenylyl-[sulfur-carrier protein] => Thiocarboxy-[sulfur-carrier protein]. [Enzyme]-S-sulfanylcysteine + Adenylyl-[sulfur-carrier protein] + Reduced acceptor <=> AMP + Thiocarboxy-[sulfur-carrier protein] + [Enzyme]-cysteine + Acceptor (R07461, EC 2.8.1.4). Catalysed by tRNA uracil 4-sulfurtransferase: thiI (BSUB_03148).
Step 3: New starting compound: Glycine => Iminoglycine. Glycine + Oxygen <=> Iminoglycine + Hydrogen peroxide (R07463, EC 1.4.3.19). Catalysed by glycine oxidase: thiO (BSUB_01269).
Step 4: 1-Deoxy-D-xylulose 5-phosphate + Iminoglycine + Thiocarboxy-[sulfur-carrier protein] => 2-[(2R,5Z)-2-Carboxy-4-methylthiazol-5(2H)-ylidene]ethyl phosphate. 1-Deoxy-D-xylulose 5-phosphate + Iminoglycine + Thiocarboxy-[sulfur-carrier protein] <=> 2-[(2R,5Z)-2-Carboxy-4-methylthiazol-5(2H)-ylidene]ethyl phosphate + Sulfur-carrier protein + 2 H2O (R10247, EC 2.8.1.10). Catalysed by thiazole synthase: thiG (BSUB_01271).
Step 5: 2-[(2R,5Z)-2-Carboxy-4-methylthiazol-5(2H)-ylidene]ethyl phosphate <=> 2-(2-Carboxy-4-methylthiazol-5-yl)ethyl phosphate (R09977, EC 5.3.99.10). Catalysed by thiazole tautomerase (transcriptional regulator TenI): tenI (BSUB_01268).
Step 6: New starting compound: Aminoimidazole ribotide => 4-Amino-2-methyl-5-(phosphooxymethyl)pyrimidine. Aminoimidazole ribotide + S-Adenosyl-L-methionine <=> 4-Amino-2-methyl-5-(phosphooxymethyl)pyrimidine + 5'-Deoxyadenosine + L-Methionine + Formate + CO (R03472, EC 4.1.99.17). Catalysed by phosphomethylpyrimidine synthase: thiC (BSUB_00973).
Step 7: 4-Amino-2-methyl-5-(phosphooxymethyl)pyrimidine => 4-Amino-5-hydroxymethyl-2-methylpyrimidine diphosphate. ATP + 4-Amino-2-methyl-5-(phosphooxymethyl)pyrimidine <=> ADP + 4-Amino-5-hydroxymethyl-2-methylpyrimidine diphosphate (R04509, EC 2.7.4.7). Catalysed by hydroxymethylpyrimidine/phosphomethylpyrimidine kinase: thiD (BSUB_01273).
Step 8: 4-Amino-5-hydroxymethyl-2-methylpyrimidine diphosphate + 2-(2-Carboxy-4-methylthiazol-5-yl)ethyl phosphate => Thiamin monophosphate. 4-Amino-5-hydroxymethyl-2-methylpyrimidine diphosphate + 2-(2-Carboxy-4-methylthiazol-5-yl)ethyl phosphate <=> Thiamin monophosphate + Diphosphate + CO2 (R10712, EC 2.5.1.3). Catalysed by thiamine-phosphate pyrophosphorylase: thiE (BSUB_04067).
Step 9: Thiamin monophosphate => Thiamin diphosphate. ATP + Thiamin monophosphate <=> ADP + Thiamin diphosphate (R00617, EC 2.7.4.16). Catalysed by thiamine-monophosphate kinase: thiL (BSUB_00656).

Reaction sequence 5:
Step 1: L-Glutamyl-tRNA(Glu) => (S)-4-Amino-5-oxopentanoate. Reaction R04109 (hemA), as in step 1 of reaction sequence 3.
Step 2: (S)-4-Amino-5-oxopentanoate => 5-Aminolevulinate. Reaction R02272 (gsaB, hemL), as in step 2 of reaction sequence 3.
Step 3: 5-Aminolevulinate => Porphobilinogen. Reaction R00036 (hemB), as in step 3 of reaction sequence 3.
Step 4: Porphobilinogen => Hydroxymethylbilane. Reaction R00084 (hemC), as in step 4 of reaction sequence 3.
Step 5: Hydroxymethylbilane => Uroporphyrinogen III. Reaction R03165 (yjjA, hemD, nasF), as in step 5 of reaction sequence 3.
Step 6: Uroporphyrinogen III => Precorrin 2. 2 S-Adenosyl-L-methionine + Uroporphyrinogen III <=> 2 S-Adenosyl-L-homocysteine + Precorrin 2 (R03194, EC 2.1.1.107). Catalysed by uroporphyrin-III C-methyltransferase: sumT (BSUB_01692); uroporphyrinogen III methyltransferase / synthase: nasF.
Step 7: Precorrin 2 => Sirohydrochlorin. Precorrin 2 + NAD+ <=> Sirohydrochlorin + NADH + H+ (R03947, EC 1.3.1.76). Catalysed by precorrin-2 dehydrogenase: sirC (BSUB_01694).
Step 8: Sirohydrochlorin => Siroheme. Siroheme + 2 H+ <=> Fe2+ + Sirohydrochlorin (R02864, EC 4.99.1.4). Catalysed by sirohydrochlorin ferrochelatase: sirB (BSUB_01693).

Reaction sequence 6 (genes listed for only part of it):
Step 1: GTP => Formamidopyrimidine nucleoside triphosphate. GTP + H2O <=> Formamidopyrimidine nucleoside triphosphate (R00428, EC 3.5.4.16). Catalysed by GTP cyclohydrolase IA: folEA (BSUB_02445); GTP cyclohydrolase IB: folEB (BSUB_00383).
Step 2: Formamidopyrimidine nucleoside triphosphate => 2,5-Diaminopyrimidine nucleoside triphosphate. Formamidopyrimidine nucleoside triphosphate + H2O <=> 2,5-Diaminopyrimidine nucleoside triphosphate + Formate (R05046, EC 3.5.4.16). Catalysed by GTP cyclohydrolase IA: folEA; GTP cyclohydrolase IB: folEB.
Step 3: 2,5-Diaminopyrimidine nucleoside triphosphate <=> 2,5-Diamino-6-(5'-triphosphoryl-3',4'-trihydroxy-2'-oxopentyl)-amino-4-oxopyrimidine (R05048, EC 3.5.4.16). Catalysed by GTP cyclohydrolase IA: folEA; GTP cyclohydrolase IB: folEB.
Step 4: 2,5-Diamino-6-(5'-triphosphoryl-3',4'-trihydroxy-2'-oxopentyl)-amino-4-oxopyrimidine => 7,8-Dihydroneopterin 3'-triphosphate. 7,8-Dihydroneopterin 3'-triphosphate + H2O <=> 2,5-Diamino-6-(5'-triphosphoryl-3',4'-trihydroxy-2'-oxopentyl)-amino-4-oxopyrimidine (R04639, EC 3.5.4.16). Catalysed by GTP cyclohydrolase IA: folEA; GTP cyclohydrolase IB: folEB.
Step 5: 7,8-Dihydroneopterin 3'-triphosphate => Dihydroneopterin phosphate. Reaction R04638. No gene is listed for this step.
Step 6: Dihydroneopterin phosphate => 7,8-Dihydroneopterin. Reaction R04621. No gene is listed for this step.
- Alternative to steps 5-6: 7,8-Dihydroneopterin 3'-triphosphate => 7,8-Dihydroneopterin. 7,8-Dihydroneopterin 3'-triphosphate + 3 H2O <=> 7,8-Dihydroneopterin + 3 Orthophosphate (R04620, EC 3.1.3.1). Catalysed by alkaline phosphatase: phoB (BSUB_00632), phoA (BSUB_01036); alkaline phosphatase D: phoD (BSUB_00311).
Step 7: 7,8-Dihydroneopterin => 6-(Hydroxymethyl)-7,8-dihydropterin. 7,8-Dihydroneopterin <=> Glycolaldehyde + 6-(Hydroxymethyl)-7,8-dihydropterin (R03504, EC 4.1.2.25). Catalysed by 7,8-dihydroneopterin aldolase/epimerase/oxygenase: folB (BSUB_00091).
Step 8: 6-(Hydroxymethyl)-7,8-dihydropterin => 6-Hydroxymethyl-7,8-dihydropterin diphosphate. ATP + 6-(Hydroxymethyl)-7,8-dihydropterin <=> AMP + 6-Hydroxymethyl-7,8-dihydropterin diphosphate (R03503, EC 2.7.6.3). Catalysed by 2-amino-4-hydroxy-6-hydroxymethyldihydropteridine diphosphokinase: folK (BSUB_00092).
Step 9: From the product of step 7: 6-(Hydroxymethyl)-7,8-dihydropterin => Dihydropteroate. 6-(Hydroxymethyl)-7,8-dihydropterin + 4-Aminobenzoate <=> Dihydropteroate + H2O (R03066, EC 2.5.1.15). Catalysed by dihydropteroate synthase: sul (BSUB_00090).
Step 10: From the product of step 8: 6-Hydroxymethyl-7,8-dihydropterin diphosphate => Dihydropteroate. 6-Hydroxymethyl-7,8-dihydropterin diphosphate + 4-Aminobenzoate <=> Diphosphate + Dihydropteroate (R03067, EC 2.5.1.15). Catalysed by dihydropteroate synthase: sul.
Step 11: Dihydropteroate => Dihydrofolate. ATP + Dihydropteroate + L-Glutamate <=> ADP + Orthophosphate + Dihydrofolate (R02237, EC 6.3.2.12, 6.3.2.17). Catalysed by dihydrofolate synthase / folylpolyglutamate synthase: folC (BSUB_02994).
Step 12: Dihydrofolate <=> Tetrahydrofolate. Tetrahydrofolate + NAD+ <=> Dihydrofolate + NADH + H+ (R00936, EC 1.5.1.3). Catalysed by dihydrofolate reductase: dfrA (BSUB_02346). Alternatively: Tetrahydrofolate + NADP+ <=> Dihydrofolate + NADPH + H+ (R00939, EC 1.5.1.3). Catalysed by dihydrofolate reductase: dfrA.

Reaction sequence 7:
Step 1: UMP <=> UDP. ATP + UMP <=> ADP + UDP (R00158, EC 2.7.4.22). Catalysed by uridylate kinase: pyrH (BSUB_01783).
Step 2: UDP <=> UTP. ATP + UDP <=> ADP + UTP (R00156, EC 2.7.4.6). Catalysed by nucleoside-diphosphate kinase: ndk (BSUB_02440).
Step 3: UTP => CTP. ATP + UTP + Ammonia <=> ADP + Orthophosphate + CTP (R00571, EC 6.3.4.2). Catalysed by CTP synthase: pyrG (BSUB_03950). Alternatively: ATP + UTP + L-Glutamine + H2O <=> ADP + Orthophosphate + CTP + L-Glutamate (R00573, EC 6.3.4.2). Catalysed by CTP synthase: pyrG.
Step 4: CTP <=> CDP. ATP + CDP <=> ADP + CTP (R00570, EC 2.7.4.6). Catalysed by nucleoside-diphosphate kinase: ndk.

Reaction sequence 8:
Step 1: L-Aspartate => Iminoaspartate. L-Aspartate + Oxygen <=> Iminoaspartate + Hydrogen peroxide (R00481, EC 1.4.3.16). Catalysed by L-aspartate oxidase: nadB (BSUB_02973).
Step 2: Iminoaspartate => Quinolinate. Quinolinate + 2 H2O + Orthophosphate <=> Iminoaspartate + Glycerone phosphate (R04292, EC 2.5.1.72). Catalysed by quinolinate synthase: nadA (BSUB_02971).
Step 3: Quinolinate => Nicotinate D-ribonucleotide. Nicotinate D-ribonucleotide + Diphosphate + CO2 <=> Quinolinate + 5-Phospho-alpha-D-ribose 1-diphosphate (R03348, EC 2.4.2.19). Catalysed by nicotinate-nucleotide pyrophosphorylase (carboxylating): nadC (BSUB_02972).
Step 4: Nicotinate D-ribonucleotide => Deamino-NAD+. ATP + Nicotinate D-ribonucleotide <=> Diphosphate + Deamino-NAD+ (R03005, EC 2.7.7.18). Catalysed by nicotinate-nucleotide adenylyltransferase: nadD (BSUB_02742).
Step 5: Deamino-NAD+ => NAD+. ATP + Deamino-NAD+ + Ammonia <=> AMP + Diphosphate + NAD+ (R00189, EC 6.3.1.5). Catalysed by NAD+ synthase: nadE (BSUB_00362).

Reaction sequence 9:
Step 1: L-Valine <=> 3-Methyl-2-oxobutanoic acid. L-Valine + 2-Oxoglutarate <=> 3-Methyl-2-oxobutanoic acid + L-Glutamate (R01214, EC 2.6.1.42). Catalysed by branched-chain amino acid aminotransferase: ilvE (BSUB_00287), ilvK (BSUB_04094).
Step 2: 3-Methyl-2-oxobutanoic acid => 2-Dehydropantoate. 5,10-Methylenetetrahydrofolate + 3-Methyl-2-oxobutanoic acid + H2O <=> Tetrahydrofolate + 2-Dehydropantoate (R01226, EC 2.1.2.11). Catalysed by 3-methyl-2-oxobutanoate hydroxymethyltransferase: panB (BSUB_02410).
Step 3: 2-Dehydropantoate => (R)-Pantoate. (R)-Pantoate + NADP+ <=> 2-Dehydropantoate + NADPH + H+ (R02472, EC 1.1.1.169). Catalysed by 2-dehydropantoate 2-reductase: panE (BSUB_01571), ylbQ (BSUB_01641).
Step 4: New starting compound: L-Aspartate => beta-Alanine. L-Aspartate <=> beta-Alanine + CO2 (R00489, EC 4.1.1.11). Catalysed by aspartate 1-decarboxylase: panD (BSUB_02408).
Step 5: (R)-Pantoate + beta-Alanine => Pantothenate. ATP + (R)-Pantoate + beta-Alanine <=> AMP + Diphosphate + Pantothenate (R02473, EC 6.3.2.1). Catalysed by pantoate--beta-alanine ligase: panC (BSUB_02409).

Reaction sequence 10:
Step 1: Pantothenate => D-4'-Phosphopantothenate. ATP + Pantothenate <=> ADP + D-4'-Phosphopantothenate (R03018, EC 2.7.1.33). Catalysed by type I pantothenate kinase: coaA (BSUB_02549); type III pantothenate kinase: coaX (BSUB_00083).
Step 2: D-4'-Phosphopantothenate => (R)-4'-Phosphopantothenoyl-L-cysteine. CTP + D-4'-Phosphopantothenate + L-Cysteine <=> CMP + Diphosphate + (R)-4'-Phosphopantothenoyl-L-cysteine (R04231, EC 6.3.2.5). Catalysed by phosphopantothenoylcysteine decarboxylase / phosphopantothenate---cysteine ligase: coaBC (BSUB_01701).
Step 3: (R)-4'-Phosphopantothenoyl-L-cysteine => Pantetheine 4'-phosphate. (R)-4'-Phosphopantothenoyl-L-cysteine <=> Pantetheine 4'-phosphate + CO2 (R03269, EC 4.1.1.36). Catalysed by phosphopantothenoylcysteine decarboxylase / phosphopantothenate---cysteine ligase: coaBC.
Step 4: Pantetheine 4'-phosphate => Dephospho-CoA. ATP + Pantetheine 4'-phosphate <=> Diphosphate + Dephospho-CoA (R03035, EC 2.7.7.3). Catalysed by pantetheine-phosphate adenylyltransferase: coaD (BSUB_01631).
Step 5: Dephospho-CoA => CoA. ATP + Dephospho-CoA <=> ADP + CoA (R00130, EC 2.7.1.24). Catalysed by dephospho-CoA kinase: coaE (BSUB_03094).

Reaction sequence 11 (genes listed for only part of it):
Step 1: Pimeloyl-[acyl-carrier protein] => 8-Amino-7-oxononanoate. Pimeloyl-[acyl-carrier protein] + L-Alanine <=> 8-Amino-7-oxononanoate + Acyl-carrier protein + CO2 (R10124, EC 2.3.1.47). Catalysed by 8-amino-7-oxononanoate synthase: bioF (BSUB_03211).
Step 2: New starting compound: Pimeloyl-CoA => 8-Amino-7-oxononanoate. Pimeloyl-CoA + L-Alanine <=> 8-Amino-7-oxononanoate + CoA + CO2 (R03210, EC 2.3.1.47). Catalysed by 8-amino-7-oxononanoate synthase: bioF.
Step 3: 8-Amino-7-oxononanoate => 7,8-Diaminononanoate. Reaction R03231. No gene is listed for this step.
- Alternative to step 3: 8-Amino-7-oxononanoate => 7,8-Diaminononanoate. L-Lysine + 8-Amino-7-oxononanoate <=> L-2-Aminoadipate 6-semialdehyde + 7,8-Diaminononanoate (R10699, EC 2.6.1.105). Catalysed by lysine---8-amino-7-oxononanoate aminotransferase: bioK (BSUB_03212).
Step 4: 7,8-Diaminononanoate => Dethiobiotin. ATP + 7,8-Diaminononanoate + CO2 <=> ADP + Orthophosphate + Dethiobiotin (R03182, EC 6.3.3.3). Catalysed by dethiobiotin synthetase: bioD (BSUB_03210).
Step 5: Dethiobiotin => Biotin. Dethiobiotin + Sulfur donor + 2 S-Adenosyl-L-methionine + 2 e- + 2 H+ <=> Biotin + 2 L-Methionine + 2 5'-Deoxyadenosine (R01078, EC 2.8.1.6). Catalysed by biotin synthase: bioB (BSUB_03209).

Reaction sequence 12:
Step 1: GTP => (8S)-3',8-Cyclo-7,8-dihydroguanosine 5'-triphosphate. GTP + S-Adenosyl-L-methionine + Reduced acceptor <=> (8S)-3',8-Cyclo-7,8-dihydroguanosine 5'-triphosphate + 5'-Deoxyadenosine + L-Methionine + Acceptor (R09394, EC 4.1.99.22). Catalysed by GTP 3',8-cyclase: moaA (BSUB_03905).

Name of this pathway: Biosynthesis of cofactors - Bacillus subtilis subsp. subtilis AG1839
KEGG pathway bsut01240
Class: Pathway map
